Threonine and Lysine Metabolism in Olegusella massiliensis KHD7
Subsystem of EMBL GEMs Olegusella massiliensis KHD7, a genome-scale metabolic model of Olegusella massiliensis KHD7. It holds 11 reactions and 9 genes.
The model file names no subsystems; reactions are grouped by the subsystem or pathway that their identifiers have in BiGG, VMH, KEGG or MetaCyc, so a group may be only a fragment of its pathway.

1. Aspartate kinase (ASPK), EC 2.7.2.4
   L-Aspartate + ATP <-> 4-Phospho-L-aspartate + ADP  (cytosol)
   Genes: WP_068540454.1

2. Aspartate-semialdehyde dehydrogenase (ASAD), EC 1.2.1.11
   L-Aspartate 4-semialdehyde + Nicotinamide adenine dinucleotide phosphate + Phosphate <-> 4-Phospho-L-aspartate + H+ + Nicotinamide adenine dinucleotide phosphate - reduced  (cytosol)
   Genes: WP_068540456.1

3. L-allo-threonine dehydrogenase (ATHRDHr), EC 1.1.1.381
   L-Allo-threonine + Nicotinamide adenine dinucleotide phosphate <-> L-2-Amino-3-oxobutanoate + H+ + Nicotinamide adenine dinucleotide phosphate - reduced  (cytosol)

4. Homoserine dehydrogenase (NADPH) (HSDy), EC 1.1.1.3
   L-Homoserine + Nicotinamide adenine dinucleotide phosphate <-> L-Aspartate 4-semialdehyde + H+ + Nicotinamide adenine dinucleotide phosphate - reduced  (cytosol)
   Genes: WP_068540452.1

5. Dihydrodipicolinate synthase (DHDPS)
   L-Aspartate 4-semialdehyde + Pyruvate -> 2,3-Dihydrodipicolinate + H+ + 2 H2O  (cytosol)
   Genes: WP_068539349.1 or WP_068540155.1

6. Homoserine kinase (HSK), EC 2.7.1.39
   ATP + L-Homoserine -> ADP + H+ + O-Phospho-L-homoserine  (cytosol)
   Genes: WP_021735322.1

7. Threonine synthase (THRS), EC 4.2.3.1
   H2O + O-Phospho-L-homoserine -> Phosphate + L-Threonine  (cytosol)
   Genes: WP_068540450.1

8. Succinyl-diaminopimelate desuccinylase (SDPDS), EC 3.5.1.18
   H2O + N-Succinyl-LL-2,6-diaminoheptanedioate -> LL-2,6-Diaminoheptanedioate + Succinate  (cytosol)
   Genes: WP_068540347.1 or WP_068540351.1

9. Diaminopimelate epimerase (DAPE), EC 5.1.1.7
   LL-2,6-Diaminoheptanedioate <-> Meso-2,6-Diaminoheptanedioate  (cytosol)

10. Succinyldiaminopimelate transaminase (SDPTA), EC 2.6.1.17
   2-Oxoglutarate + N-Succinyl-LL-2,6-diaminoheptanedioate <-> L-Glutamate + N-Succinyl-2-L-amino-6-oxoheptanedioate  (cytosol)

11. Tetrahydrodipicolinate succinylase (THDPS), EC 2.3.1.117
   H2O + Succinyl-CoA + 2,3,4,5-Tetrahydrodipicolinate -> Coenzyme A + N-Succinyl-2-L-amino-6-oxoheptanedioate  (cytosol)

Genes: WP_068540456.1, WP_068540454.1, WP_068539349.1, WP_068540155.1, WP_068540452.1, WP_021735322.1, WP_068540347.1, WP_068540351.1, WP_068540450.1